pyruvate fermentation to (R)-acetoin II in an organism or community that the file does not name
Subsystem of akk_GCF_000020225.1 (Zhangjyfree/fast-mic-manuscript), a genome-scale metabolic model of an organism or community that the file does not name. It holds 7 reactions and 2 genes.

1. pyruvate:pyruvate acetaldehydetransferase (decarboxylating), EC 2.2.1.6
   H+ + 2 Pyruvate -> CO2 + ALCTT  (cytosol)
   Genes: NC_010655_1_1653
   KEGG R00006; MetaNetX MNXR106335

2. 2-Acetolactate pyruvate-lyase (carboxylating), EC 2.2.1.6
   ALCTT + TPP <-> Pyruvate + 2-Hydroxyethyl-ThPP  (cytosol)
   Genes: NC_010655_1_1653
   KEGG R03050; MetaNetX MNXR107912

3. pyruvate:thiamin diphosphate acetaldehydetransferase (decarboxylating), EC 2.2.1.6
   H+ + Pyruvate + TPP -> CO2 + 2-Hydroxyethyl-ThPP  (cytosol)
   Genes: NC_010655_1_1653 and NC_010655_1_889
   KEGG R00014; MetaNetX MNXR102428

4. (S)-2-Aceto-2-hydroxybutanoate pyruvate-lyase (carboxylating), EC 2.2.1.6
   2-Hydroxyethyl-ThPP + 2-Oxobutyrate <-> TPP + 2-Aceto-2-hydroxybutanoate  (cytosol)
   Genes: NC_010655_1_1653

5. (S)-2-Acetolactate pyruvate-lyase (carboxylating), EC 2.2.1.6
   TPP + (2S)-2-hydroxy-2-methyl-3-oxobutanoate <-> Pyruvate + 2-Hydroxyethyl-ThPP  (cytosol)
   Genes: NC_010655_1_1653

6. pyruvate:2-oxobutanoate acetaldehydetransferase (decarboxylating), EC 2.2.1.6
   H+ + Pyruvate + 2-Oxobutyrate -> CO2 + 2-Aceto-2-hydroxybutanoate  (cytosol)
   Genes: NC_010655_1_1653

7. pyruvate:pyruvate acetaldehydetransferase (decarboxylating), EC 2.2.1.6
   H+ + 2 Pyruvate -> CO2 + (2S)-2-hydroxy-2-methyl-3-oxobutanoate  (cytosol)
   Genes: NC_010655_1_1653

Genes: NC_010655_1_1653, NC_010655_1_889